model_bp1 (SystemsBioinformatics/pub-data): Pantothenate and CoA biosynthesis
Organism: an organism or community that the file does not name
12 reactions and 17 genes.

1. R04231 (CTP+D-4'-Phosphopantothenate+L-Cysteine<=>CMP+Diphosphate+(R)-4'-Phosphopantothenoyl-L-cysteine)
   D-4''-Phosphopantothenate + L-Cysteine + CTP <-> (R)-4''-Phosphopantothenoyl-L-cysteine + CMP + Diphosphate  (C 00001)
   Genes: BP1751

2. R03269 ((R)-4'-Phosphopantothenoyl-L-cysteine<=>Pantetheine4'-phosphate+CO2)
   (R)-4''-Phosphopantothenoyl-L-cysteine <-> Pantetheine 4''-phosphate + CO2  (C 00001)
   Genes: BP1751

3. R00130 (ATP+Dephospho-CoA<=>ADP+CoA)
   Dephospho-CoA + ATP <-> CoA + ADP  (C 00001)
   Genes: BP3817

4. R01625 (CoA+Apo-[acyl-carrier-protein]<=>Adenosine3',5'-bisphosphate+Acyl-carrierprotein)
   CoA + Apo-[acyl-carrier-protein] <-> Acyl-carrier protein + Adenosine 3'',5''-bisphosphate  (C 00001)
   Genes: BP2079

5. R00006 (2-Acetolactate+CO2<=>2Pyruvate)
   CO2 + 2-Acetolactate <-> 2 Pyruvate  (C 00001)
   Genes: BP0790 or BP0784 or BP1860 or BP0860 or BP3453 or BP1538

6. R00489 (L-Aspartate<=>beta-Alanine+CO2)
   L-Aspartate <-> CO2 + beta-Alanine  (C 00001)
   Genes: BP1816

7. R02473 (ATP+(R)-Pantoate+beta-Alanine<=>AMP+Diphosphate+Pantothenate)
   (R)-Pantoate + ATP + beta-Alanine <-> Pantothenate + Diphosphate + AMP  (C 00001)
   Genes: BP3821

8. R03051 (2-Acetolactate+NADPH+H+<=>2,3-Dihydroxy-3-methylbutanoate+NADP+)
   NADPH + 2-Acetolactate + H+ <-> NADP+ + 2,3-Dihydroxy-3-methylbutanoate  (C 00001)
   Genes: BP0791

9. R01209 (2,3-Dihydroxy-3-methylbutanoate<=>3-Methyl-2-oxobutanoicacid+H2O)
   2,3-Dihydroxy-3-methylbutanoate <-> 3-Methyl-2-oxobutanoic acid + H2O  (C 00001)
   Genes: BP0289

10. R01226 (5,10-Methylenetetrahydrofolate+3-Methyl-2-oxobutanoicacid+H2O<=>Tetrahydrofolate+2-Dehydropantoate)
   3-Methyl-2-oxobutanoic acid + H2O + 5,10-Methylenetetrahydrofolate <-> Tetrahydrofolate + 2-Dehydropantoate  (C 00001)
   Genes: BP2850

11. R02472 ((R)-Pantoate+NADP+<=>2-Dehydropantoate+NADPH+H+)
   (R)-Pantoate + NADP+ <-> NADPH + H+ + 2-Dehydropantoate  (C 00001)
   Genes: BP1360

12. R01214 (L-Valine+2-Oxoglutarate<=>3-Methyl-2-oxobutanoicacid+L-Glutamate)
   L-Valine + 2-Oxoglutarate <-> 3-Methyl-2-oxobutanoic acid + L-Glutamate  (C 00001)
   Genes: BP3398 or BP3571